One subsystem of AGORA2 Lactobacillus johnsonii DPC 6026, a genome-scale metabolic model of Lactobacillus johnsonii DPC 6026, version 2.01: 8 reactions and 6 genes.
Reactions are grouped by the subsystem they have in other AGORA2 strains.

1. acyl-carrier protein synthase, EC 2.7.8.7
   apoprotein + CoA -> acyl carrier protein + H+ + adenosine 3,5-bismonophosphate(4-)  (cytoplasm)
   Genes: 909954.6.peg.303
   MetaNetX MNXR81542

2. Pantothenate Kinase, EC 2.7.1.33
   ATP + (R)-Pantothenate -> D-4-Phosphopantothenate + ADP + H+  (cytoplasm)
   Genes: 909954.3.1658_7.peg
   Rhea 16376; KEGG R03018; MetaNetX MNXR103050

3. Phosphopantothenate-Cysteine Ligase, EC 6.3.2.-, 6.3.2.5
   D-4-Phosphopantothenate + ATP + L-cysteine -> N-((R)-4-Phosphopantothenoyl)-L-cysteine + AMP + H+ + Diphosphate  (cytoplasm)
   Genes: 909954.6.peg.1314
   Rhea 25159; KEGG R04230; MetaNetX MNXR103120

4. Phosphopantothenoylcysteine Decarboxylase, EC 4.1.1.36
   N-((R)-4-Phosphopantothenoyl)-L-cysteine + H+ -> CO2 + Pantetheine 4-phosphate  (cytoplasm)
   Genes: 909954.3.1313.peg
   Rhea 16796; KEGG R03269; MetaNetX MNXR103098

5. Phosphopantetheine Adenylyltransferase (Ec 2.7.7.3)
   ATP + H+ + Pantetheine 4-phosphate -> Dephospho-CoA + Diphosphate  (cytoplasm)
   Genes: 909954.3.1217_15.peg
   MetaNetX MNXR4514

6. Dephospho Coenzyme A Kinase, EC 2.7.1.24
   ATP + Dephospho-CoA -> ADP + CoA + H+  (cytoplasm)
   Genes: 909954.3.1457_12.peg
   Rhea 18248; KEGG R00130; MetaNetX MNXR97762

7. ATP:Pantothenate 4-Phosphotransferase, EC 2.7.1.33
   ATP + pantetheine <-> ADP + H+ + Pantetheine 4-phosphate  (cytoplasm)
   Genes: 909954.3.1658_7.peg
   MetaNetX MNXR5843

8. (R)-4-Phosphopantothenate:L-Cysteine Ligase Ec:6.3.2.5
   D-4-Phosphopantothenate + CTP + L-cysteine -> N-((R)-4-Phosphopantothenoyl)-L-cysteine + CMP + H+ + Diphosphate  (cytoplasm)
   Genes: 909954.3.1313.peg
   MetaNetX MNXR4400

Genes: 909954.6.peg.303, 909954.3.1457_12.peg, 909954.3.1658_7.peg, 909954.3.1313.peg, 909954.6.peg.1314, 909954.3.1217_15.peg

Subsystem: CoA synthesis